Alanine, aspartate and glutamate metabolism in Lactobacillus crispatus
Subsystem of Lactobacillus crispatus strain UMNLC10 (Tjmoutinho/Lactobacillus), a genome-scale metabolic model of Lactobacillus crispatus. It holds 9 reactions and 8 genes.
The model file names no subsystems; reactions are grouped by the subsystem or pathway that their identifiers have in BiGG, VMH, KEGG or MetaCyc, so a group may be only a fragment of its pathway.

1. Succinate-semialdehyde:NADP+ oxidoreductase (rxn00509_c), EC 1.2.1.16, 1.2.1.79
   H2O + NADP + 4-Oxobutanoate → NADPH + Succinate + 2 H+  (cytosol)
   Genes: 47770__SBML_DOTKSBML_DOT__peg_._442

2. N-Acetyl-L-aspartate amidohydrolase (rxn00345_c), EC 3.5.1.15
   H2O + N-Acetyl-L-aspartate ⇌ Acetate + L-Aspartate  (cytosol)
   Genes: 47770__SBML_DOTKSBML_DOT__peg_._783

3. L-aspartate:L-glutamine amido-ligase (AMP-forming) (rxn00416_c), EC 6.3.5.4
   H2O + ATP + L-Aspartate + L-Glutamine → PPi + AMP + L-Glutamate + 2 H+ + L-Asparagine  (cytosol)
   Genes: 47770__SBML_DOTKSBML_DOT__peg_._1351

4. L-Glutamate:ammonia ligase (ADP-forming) (rxn00187_c), EC 6.3.1.2
   ATP + NH3 + L-Glutamate → ADP + Phosphate + L-Glutamine + H+  (cytosol)
   Genes: 47770__SBML_DOTKSBML_DOT__peg_._1691

5. L-Glutamine amidohydrolase (rxn00189_c), EC 3.5.1.2, 3.5.1.38, 6.3.5.4
   H2O + L-Glutamine → NH3 + L-Glutamate  (cytosol)
   Genes: 47770__SBML_DOTKSBML_DOT__peg_._594

6. L-Aspartate:2-oxoglutarate aminotransferase (rxn00260_c), EC 2.6.1.1
   2-Oxoglutarate + L-Aspartate ⇌ L-Glutamate + Oxaloacetate  (cytosol)
   Genes: 47770__SBML_DOTKSBML_DOT__peg_._284

7. L-Aspartate:ammonia ligase (AMP-forming) (rxn00340_c), EC 6.3.1.1, 6.3.5.4
   ATP + NH3 + L-Aspartate → PPi + AMP + 2 H+ + L-Asparagine  (cytosol)
   Genes: 47770__SBML_DOTKSBML_DOT__peg_._937

8. Succinate-semialdehyde:NAD+ oxidoreductase (rxn00508_c), EC 1.2.1.16, 1.2.1.24
   H2O + NAD + 4-Oxobutanoate → NADH + Succinate + 2 H+  (cytosol)
   Genes: 47770__SBML_DOTKSBML_DOT__peg_._442

9. Carbon-dioxide:ammonia ligase (ADP-forming,carbamate-phosphorylating) (rxn00113_c), EC 6.3.4.16, 6.3.4.16-
   H2O + 2 ATP + CO2 + NH3 ⇌ 2 ADP + Phosphate + 3 H+ + Carbamoylphosphate  (cytosol)
   Genes: 47770__SBML_DOTKSBML_DOT__peg_._1546